MEint4252 (joshamilton/Hamilton_acI_2017): Galactose metabolism
Organism: an organism or community that the file does not name
5 reactions and 6 genes.
The model file names no subsystems; reactions are grouped by the subsystem or pathway that their identifiers have in BiGG, VMH, KEGG or MetaCyc, so a group may be only a fragment of its pathway.

- Galactitol 1-phosphate <=> D-Tagatose 6-phosphate in the cytosol. Galactitol-1-phosphate:NAD oxidoreductase (EC 1.1.1.-, 1.1.1.251), encoded by MEint4252_CDS_2056.
- D-Tagatose 6-phosphate <=> D-Tagatose 1,6-biphosphate in the cytosol. ATP:D-tagatose-6-phosphate 1-phosphotransferase (EC 2.7.1.11, 2.7.1.144, 2.7.1.56), encoded by MEint4252_CDS_1253.
- Galactose <=> D-Galactose 1-phosphate in the cytosol. ATP:D-galactose 1-phosphotransferase (EC 2.7.1.6), encoded by MEint4252_CDS_1847.
- UTP + D-Galactose 1-phosphate <=> UDP-galactose in the cytosol. UTP:alpha-D-hexose-1-phosphate uridylyltransferase (EC 2.7.7.10), encoded by MEint4252_CDS_1849.
- UDP-glucose <=> UDP-galactose in the cytosol. UDPglucose 4-epimerase (EC 5.1.3.2), encoded by MEint4252_CDS_1848 or MEint4252_CDS_1224.